Nicotinate and nicotinamide metabolism in Arcobacter sp. L
Subsystem of Path2Models BMID000000140686, a genome-scale metabolic model of Arcobacter sp. L. It holds 13 reactions and 8 genes.
The model assigns no subsystems; reactions are grouped by the KEGG pathway of their KEGG reaction, so a group may be only a fragment of its pathway. Arrows are two-way because the pipeline did not curate directions.

- H(+) + hydrogen peroxide + Iminoaspartate ⇌ dioxygen + L-aspartate(1-) in the intracellular. L-aspartate:oxygen oxidoreductase (EC 1.4.3.16), encoded by ABLL_1148.
- H(+) + H(+) + Iminoaspartate + NADPH ⇌ L-aspartate(1-) + NADP(+) in the intracellular. L-aspartate:NADP+ oxidoreductase (deaminating) (EC 1.4.1.21), encoded by ABLL_1148.
- H(+) + H(+) + NADH(2-) + Iminoaspartate ⇌ L-aspartate(1-) + NAD(+) in the intracellular. L-aspartate:NAD+ oxidoreductase (deaminating) (EC 1.4.1.21), encoded by ABLL_1148.
- H(+) + diphosphate(3-) + AMP + NAD(+) ⇌ NH4(+) + ATP + deamido-NAD(2-) in the intracellular. deamido-NAD+:ammonia ligase (AMP-forming) (EC 6.3.1.5, 6.3.5.1), encoded by ABLL_1578.
- H(+) + nicotinate beta-D-ribonucleotide + ATP ⇌ diphosphate(3-) + deamido-NAD(2-) in the intracellular. ATP:nicotinamide-nucleotide adenylyltransferase (EC 2.7.7.1, 2.7.7.18), encoded by ABLL_2610.
- H2O + ATP + deamido-NAD(2-) + L-glutamine zwitterion ⇌ H(+) + diphosphate(3-) + AMP + NAD(+) + L-glutamate in the intracellular. Deamido-NAD+:L-glutamine amido-ligase (AMP-forming) (EC 6.3.1.5, 6.3.5.1), encoded by ABLL_1578.
- H(+) + ATP + beta-nicotinamide D-ribonucleotide ⇌ diphosphate(3-) + NAD(+) in the intracellular. ATP:nicotinamide-nucleotide adenylyltransferase (EC 2.7.7.1, 2.7.7.18), encoded by ABLL_2610.
- H(+) + NADP(+) + ADP ⇌ ATP + NAD(+) in the intracellular. ATP:NAD+ 2'-phosphotransferase (EC 2.7.1.23), encoded by ABLL_2418.
- NADPH + NAD(+) ⇌ NADH(2-) + NADP(+) in the intracellular. NADPH:NAD+ oxidoreductase (EC 1.6.1.1, 1.6.1.2), encoded by ABLL_2418.
- 2 H(+) + 5-phosphoribosyl diphosphate + quinolinate(2-) ⇌ diphosphate(3-) + CO(2) + nicotinate beta-D-ribonucleotide in the intracellular. Nicotinate-nucleotide:pyrophosphate phosphoribosyltransferase (carboxylating) (EC 2.4.2.19), encoded by ABLL_2558.
- nicotinate beta-D-ribonucleotide + H2O ⇌ beta-D-ribosylnicotinate + phosphate in the intracellular. Nicotinate D-ribonucleotide phosphohydrolase (EC 3.1.3.5), encoded by ABLL_2094 or ABLL_2747.
- Iminoaspartate + glycerone phosphate ⇌ 2 H2O + quinolinate(2-) + phosphate in the intracellular. glycerone phosphate:iminosuccinate alkyltransferase (cyclizing) (EC 2.5.1.72), encoded by ABLL_2559.
- H2O + beta-nicotinamide D-ribonucleotide ⇌ beta-nicotinamide D-riboside + phosphate in the intracellular. Nicotinamide ribonucleotide phosphohydrolase (EC 3.1.3.5), encoded by ABLL_2094 or ABLL_2747.